superoxide radicals degradation in an organism or community that the file does not name
Subsystem of GCA_000012845.1 (dienerlab/2026_strain_course), a genome-scale metabolic model of an organism or community that the file does not name. It holds 5 reactions and 3 genes.

1. hydrogen-peroxide:hydrogen-peroxide oxidoreductase, EC 1.11.1.6, 1.11.1.21
   2 H2O2 -> 2 H2O + O2  (cytosol)
   Genes: CP000140_1_1773 or CP000140_1_2984

2. methanol:hydrogen-peroxide oxidoreductase, EC 1.11.1.6, 1.11.1.21
   H2O2 + Methanol -> 2 H2O + Formaldehyde  (cytosol)
   Genes: CP000140_1_1773 or CP000140_1_2984

3. Hydorogen-peroxide:hydrogen-peroxide oxidoreductase, EC 1.11.1.6, 1.11.1.21
   3 O2 + 2 3-Hydroxyanthranilate -> 3 H2O2 + Cinnavalininate  (cytosol)
   Genes: CP000140_1_1773 or CP000140_1_2984

4. Hydorogen-peroxide:hydrogen-peroxide oxidoreductase, EC 1.11.1.6, 1.11.1.21
   4 O2 + 2 3-Hydroxyanthranilate -> 2 H+ + 2 H2O2 + 2 O2- + Cinnavalininate  (cytosol)
   Genes: CP000140_1_1773 or CP000140_1_2984

5. Superoxide:superoxide oxidoreductase, EC 1.15.1.1
   2 H+ + 2 O2- -> H2O2 + O2  (cytosol)
   Genes: CP000140_1_1218